# Carbon metabolism - Providencia zhejiangensis
KEGG pathway pzn01200
Organism: Providencia zhejiangensis (Prokaryotes > Bacteria > Enterobacteria > Providencia)
Derived from the reference map by orthology, which does not show that the pathway is active here.
Only part of this genome's gene assignments is listed here.
Class: Pathway map

Pentose phosphate pathway (Pentose phosphate cycle) (module M00004, complete in this genome)
1. beta-D-Glucose 6-phosphate => D-Glucono-1,5-lactone 6-phosphate. beta-D-Glucose 6-phosphate + NADP+ <=> D-Glucono-1,5-lactone 6-phosphate + NADPH + H+ (R02736, EC 1.1.1.363, 1.1.1.49). Catalysed by glucose-6-phosphate 1-dehydrogenase: zwf (ACE2AM_00875), zwf (ACE2AM_10795). Alternatively: beta-D-Glucose 6-phosphate + NAD+ <=> D-Glucono-1,5-lactone 6-phosphate + NADH + H+ (R10907, EC 1.1.1.363). Catalysed by glucose-6-phosphate 1-dehydrogenase: zwf.
2. D-Glucono-1,5-lactone 6-phosphate => 6-Phospho-D-gluconate. D-Glucono-1,5-lactone 6-phosphate + H2O <=> 6-Phospho-D-gluconate (R02035, EC 3.1.1.31). Catalysed by 6-phosphogluconolactonase: ACE2AM_05185.
3. 6-Phospho-D-gluconate => D-Ribulose 5-phosphate. 6-Phospho-D-gluconate + NADP+ <=> D-Ribulose 5-phosphate + CO2 + NADPH + H+ (R01528, EC 1.1.1.44). Catalysed by 6-phosphogluconate dehydrogenase: gnd (ACE2AM_00880), gndA (ACE2AM_13895). Alternatively: 6-Phospho-D-gluconate + NAD+ <=> D-Ribulose 5-phosphate + CO2 + NADH + H+ (R10221, EC 1.1.1.343). Catalysed by 6-phosphogluconate dehydrogenase: gnd, gndA.
4. D-Ribulose 5-phosphate <=> D-Xylulose 5-phosphate (R01529, EC 5.1.3.1). Catalysed by ribulose-phosphate 3-epimerase: rpe (ACE2AM_00370).
5. From the product of step 3: D-Ribulose 5-phosphate <=> D-Ribose 5-phosphate. D-Ribose 5-phosphate <=> D-Ribulose 5-phosphate (R01056, EC 5.3.1.6). Catalysed by ribose 5-phosphate isomerase A: rpiA (ACE2AM_06620).
6. D-Ribose 5-phosphate + D-Xylulose 5-phosphate <=> Sedoheptulose 7-phosphate + D-Glyceraldehyde 3-phosphate. Sedoheptulose 7-phosphate + D-Glyceraldehyde 3-phosphate <=> D-Ribose 5-phosphate + D-Xylulose 5-phosphate (R01641, EC 2.2.1.1). Catalysed by transketolase: tkt (ACE2AM_03855).
7. Sedoheptulose 7-phosphate + D-Glyceraldehyde 3-phosphate <=> D-Erythrose 4-phosphate + D-Fructose 6-phosphate (R08575, EC 2.2.1.2). Catalysed by transaldolase: tal (ACE2AM_03250).
8. D-Erythrose 4-phosphate + D-Xylulose 5-phosphate <=> D-Fructose 6-phosphate + D-Glyceraldehyde 3-phosphate. D-Fructose 6-phosphate + D-Glyceraldehyde 3-phosphate <=> D-Erythrose 4-phosphate + D-Xylulose 5-phosphate (R01067, EC 2.2.1.1). Catalysed by transketolase: tkt.
9. D-Fructose 6-phosphate <=> alpha-D-Glucose 6-phosphate. alpha-D-Glucose 6-phosphate <=> D-Fructose 6-phosphate (R13199, EC 5.3.1.9). Catalysed by glucose-6-phosphate isomerase: pgi (ACE2AM_01980).
10. alpha-D-Glucose 6-phosphate <=> beta-D-Glucose 6-phosphate (R02739, EC 5.3.1.9). Catalysed by glucose-6-phosphate isomerase: pgi.

Glycolysis (Embden-Meyerhof pathway), glucose => pyruvate (module M00001, complete in this genome)
1. alpha-D-Glucose => alpha-D-Glucose 6-phosphate. Polyphosphate + alpha-D-Glucose <=> Polyphosphate + alpha-D-Glucose 6-phosphate (R02189, EC 2.7.1.63). Catalysed by polyphosphate glucokinase: ACE2AM_00885.
2. alpha-D-Glucose 6-phosphate <=> D-Fructose 6-phosphate. Reaction R13199 (pgi), as in step 9 of module M00004.
3. D-Fructose 6-phosphate => D-Fructose 1,6-bisphosphate. ATP + D-Fructose 6-phosphate <=> ADP + D-Fructose 1,6-bisphosphate (R00756, EC 2.7.1.11). Catalysed by 6-phosphofructokinase 1: pfkA (ACE2AM_18795).
4. D-Fructose 1,6-bisphosphate <=> Glycerone phosphate + D-Glyceraldehyde 3-phosphate (R01068, EC 4.1.2.13). Catalysed by fructose-bisphosphate aldolase, class II: fbaA (ACE2AM_03870); fructose-bisphosphate aldolase, class I: fbaB (ACE2AM_08995).
5. Glycerone phosphate <=> D-Glyceraldehyde 3-phosphate. D-Glyceraldehyde 3-phosphate <=> Glycerone phosphate (R01015, EC 5.3.1.1). Catalysed by triosephosphate isomerase (TIM): tpiA (ACE2AM_18770).
6. D-Glyceraldehyde 3-phosphate <=> 3-Phospho-D-glyceroyl phosphate. D-Glyceraldehyde 3-phosphate + Orthophosphate + NAD+ <=> 3-Phospho-D-glyceroyl phosphate + NADH + H+ (R01061, EC 1.2.1.12). Catalysed by glyceraldehyde 3-phosphate dehydrogenase (phosphorylating): gapA (ACE2AM_09490).
7. 3-Phospho-D-glyceroyl phosphate <=> 3-Phospho-D-glycerate. ATP + 3-Phospho-D-glycerate <=> ADP + 3-Phospho-D-glyceroyl phosphate (R01512, EC 2.7.2.3). Catalysed by phosphoglycerate kinase: pgk (ACE2AM_03865).
8. 3-Phospho-D-glycerate <=> 2-Phospho-D-glycerate. 2-Phospho-D-glycerate <=> 3-Phospho-D-glycerate (R01518, EC 5.4.2.11). Catalysed by 2,3-bisphosphoglycerate-dependent phosphoglycerate mutase: gpmA (ACE2AM_14225); 2,3-bisphosphoglycerate-dependent phosphoglycerate mutase: gpmB (ACE2AM_03190).
9. 2-Phospho-D-glycerate <=> Phosphoenolpyruvate. 2-Phospho-D-glycerate <=> Phosphoenolpyruvate + H2O (R00658, EC 4.2.1.11). Catalysed by enolase 1/2/3: eno (ACE2AM_05620).
10. Phosphoenolpyruvate => Pyruvate. ATP + Pyruvate <=> ADP + Phosphoenolpyruvate (R00200, EC 2.7.1.40). Catalysed by pyruvate kinase: pyk (ACE2AM_10805), pykF (ACE2AM_11590).

Citrate cycle (TCA cycle, Krebs cycle) (module M00009, complete in this genome)
1. Acetyl-CoA + Oxaloacetate <=> Citrate. Citrate + CoA <=> Acetyl-CoA + H2O + Oxaloacetate (R00351, EC 2.3.3.5). Catalysed by 2-methylcitrate synthase: prpC (ACE2AM_06805).
2. Citrate => Isocitrate. Citrate <=> cis-Aconitate + H2O (R01325, EC 4.2.1.3). Catalysed by aconitate hydratase 2 / 2-methylisocitrate dehydratase: acnB (ACE2AM_06550); aconitate hydratase A / 2-methylisocitrate dehydratase: acnA (ACE2AM_09760). Then: Isocitrate <=> cis-Aconitate + H2O (R01900, EC 4.2.1.3). Catalysed by aconitate hydratase 2 / 2-methylisocitrate dehydratase: acnB; aconitate hydratase A / 2-methylisocitrate dehydratase: acnA. Alternatively: Citrate <=> Isocitrate (R01324, EC 4.2.1.3). Catalysed by aconitate hydratase 2 / 2-methylisocitrate dehydratase: acnB; aconitate hydratase A / 2-methylisocitrate dehydratase: acnA.
3. Isocitrate => 2-Oxoglutarate. Isocitrate + NADP+ <=> Oxalosuccinate + NADPH + H+ (R01899, EC 1.1.1.42). Catalysed by isocitrate dehydrogenase: icd (ACE2AM_08835). Then: Oxalosuccinate <=> 2-Oxoglutarate + CO2 (R00268, EC 1.1.1.42). Catalysed by isocitrate dehydrogenase: icd. Alternatively: Isocitrate + NADP+ <=> 2-Oxoglutarate + CO2 + NADPH + H+ (R00267, EC 1.1.1.42). Catalysed by isocitrate dehydrogenase: icd.
4. 2-Oxoglutarate + Enzyme N6-(lipoyl)lysine => [Dihydrolipoyllysine-residue succinyltransferase] S-succinyldihydrolipoyllysine. 2-Oxoglutarate + Thiamin diphosphate <=> 3-Carboxy-1-hydroxypropyl-ThPP + CO2 (R00621, EC 1.2.4.2). Catalysed by 2-oxoglutarate dehydrogenase E1 component: sucA (ACE2AM_14365). Then: 3-Carboxy-1-hydroxypropyl-ThPP + Enzyme N6-(lipoyl)lysine <=> [Dihydrolipoyllysine-residue succinyltransferase] S-succinyldihydrolipoyllysine + Thiamin diphosphate (R03316, EC 1.2.4.2). Catalysed by 2-oxoglutarate dehydrogenase E1 component: sucA. Alternatively: 2-Oxoglutarate + Enzyme N6-(lipoyl)lysine <=> [Dihydrolipoyllysine-residue succinyltransferase] S-succinyldihydrolipoyllysine + CO2 (R01700, EC 1.2.4.2). Catalysed by 2-oxoglutarate dehydrogenase E1 component: sucA.
5. [Dihydrolipoyllysine-residue succinyltransferase] S-succinyldihydrolipoyllysine => Succinyl-CoA + Enzyme N6-(dihydrolipoyl)lysine. Succinyl-CoA + Enzyme N6-(dihydrolipoyl)lysine <=> CoA + [Dihydrolipoyllysine-residue succinyltransferase] S-succinyldihydrolipoyllysine (R02570, EC 2.3.1.61). Catalysed by 2-oxoglutarate dehydrogenase E2 component (dihydrolipoamide succinyltransferase): odhB (ACE2AM_14360).
6. Enzyme N6-(dihydrolipoyl)lysine => Enzyme N6-(lipoyl)lysine. Enzyme N6-(dihydrolipoyl)lysine + NAD+ <=> Enzyme N6-(lipoyl)lysine + NADH + H+ (R07618, EC 1.8.1.4). Catalysed by dihydrolipoyl dehydrogenase: lpdA (ACE2AM_06540).
7. Succinyl-CoA <=> Succinate. ATP + Succinate + CoA <=> ADP + Orthophosphate + Succinyl-CoA (R00405, EC 6.2.1.5). Catalysed by succinyl-CoA synthetase alpha subunit: sucD (ACE2AM_14350); succinyl-CoA synthetase beta subunit: sucC (ACE2AM_14355).
8. Succinate <=> Fumarate. Quinone + Succinate <=> Hydroquinone + Fumarate (R02164, EC 1.3.5.1). Catalysed by succinate dehydrogenase flavoprotein subunit: sdhA (ACE2AM_14375); succinate dehydrogenase cytochrome b subunit: sdhC (ACE2AM_14385); succinate dehydrogenase membrane anchor subunit: sdhD (ACE2AM_14380); succinate dehydrogenase flavoprotein subunit: frdA (ACE2AM_16685); succinate dehydrogenase iron-sulfur subunit: ACE2AM_16690; succinate dehydrogenase subunit C: frdC (ACE2AM_16695); succinate dehydrogenase subunit D: frdD (ACE2AM_16700).
9. Fumarate <=> (S)-Malate. (S)-Malate <=> Fumarate + H2O (R01082, EC 4.2.1.2). Catalysed by fumarate hydratase, class II: fumC (ACE2AM_09880).
10. (S)-Malate => Oxaloacetate. (S)-Malate + NAD+ <=> Oxaloacetate + NADH + H+ (R00342, EC 1.1.1.37). Catalysed by malate dehydrogenase: mdh (ACE2AM_17660). Alternatively: (S)-Malate + Quinone <=> Oxaloacetate + Hydroquinone (R00361, EC 1.1.5.4). Catalysed by malate dehydrogenase (quinone): mqo (ACE2AM_17745).

Glyoxylate cycle (module M00012, complete in this genome)
1. Acetyl-CoA + Oxaloacetate <=> Citrate. Reaction R00351 (prpC), as in step 1 of module M00009.
2. Citrate => cis-Aconitate. Reaction R01325 (acnB, acnA), as in step 2 of module M00009.
3. cis-Aconitate => Isocitrate. Reaction R01900 (acnB, acnA), as in step 2 of module M00009.
4. Isocitrate => Glyoxylate. Isocitrate <=> Succinate + Glyoxylate (R00479, EC 4.1.3.1). Catalysed by isocitrate/methylisocitrate lyase: aceA (ACE2AM_01920).
5. Acetyl-CoA + Glyoxylate <=> (S)-Malate. (S)-Malate + CoA <=> Acetyl-CoA + H2O + Glyoxylate (R00472, EC 2.3.3.9). Catalysed by malate synthase: aceB (ACE2AM_01915).
6. (S)-Malate <=> Oxaloacetate. Reaction R00342 (mdh), as in step 10 of module M00009.

Entner-Doudoroff pathway, glucose-6P => glyceraldehyde-3P + pyruvate (module M00008, complete in this genome)
1. beta-D-Glucose 6-phosphate => D-Glucono-1,5-lactone 6-phosphate. Reaction R02736 (zwf), as in step 1 of module M00004.
2. D-Glucono-1,5-lactone 6-phosphate => 6-Phospho-D-gluconate. Reaction R02035 (ACE2AM_05185), as in step 2 of module M00004.
3. 6-Phospho-D-gluconate => 2-Dehydro-3-deoxy-6-phospho-D-gluconate. 6-Phospho-D-gluconate <=> 2-Dehydro-3-deoxy-6-phospho-D-gluconate + H2O (R02036, EC 4.2.1.12). Catalysed by phosphogluconate dehydratase: edd (ACE2AM_01935).
4. 2-Dehydro-3-deoxy-6-phospho-D-gluconate <=> D-Glyceraldehyde 3-phosphate + Pyruvate (R05605, EC 4.1.2.14). Catalysed by 2-dehydro-3-deoxyphosphogluconate aldolase / (4S)-4-hydroxy-2-oxoglutarate aldolase: ACE2AM_01930.

Glycine cleavage system (module M00621, complete in this genome)
1. Glycine + Lipoylprotein <=> [Protein]-S8-aminomethyldihydrolipoyllysine + CO2 (R03425, EC 1.4.4.2). Catalysed by glycine cleavage system P protein (glycine dehydrogenase): gcvP (ACE2AM_06675).
2. [Protein]-S8-aminomethyldihydrolipoyllysine + Tetrahydrofolate <=> Dihydrolipoylprotein + 5,10-Methylenetetrahydrofolate + Ammonia (R04125, EC 2.1.2.10). Catalysed by glycine cleavage system T protein (aminomethyltransferase): gcvT (ACE2AM_06665).
3. Dihydrolipoylprotein => Lipoylprotein. Dihydrolipoylprotein + NAD+ <=> Lipoylprotein + NADH + H+ (R03815, EC 1.8.1.4). Catalysed by dihydrolipoyl dehydrogenase: lpdA.
4. From the substrate of step 2: Glycine + Tetrahydrofolate => Ammonia + 5,10-Methylenetetrahydrofolate. Glycine + Tetrahydrofolate + NAD+ <=> 5,10-Methylenetetrahydrofolate + Ammonia + CO2 + NADH + H+ (R01221, EC 1.4.1.27). Catalysed by glycine cleavage system P protein (glycine dehydrogenase): gcvP; dihydrolipoyl dehydrogenase: lpdA; glycine cleavage system T protein (aminomethyltransferase): gcvT; glycine cleavage system H protein: gcvH (ACE2AM_06670).

Cysteine biosynthesis, serine => cysteine (module M00021, complete in this genome)
1. L-Serine => O-Acetyl-L-serine. L-Serine + Acetyl-CoA <=> O-Acetyl-L-serine + CoA (R00586, EC 2.3.1.30). Catalysed by serine O-acetyltransferase: cysE (ACE2AM_18910).
2. O-Acetyl-L-serine + Hydrogen sulfide => L-Cysteine. O-Acetyl-L-serine + Hydrogen sulfide <=> L-Cysteine + Acetate (R00897, EC 2.5.1.47). Catalysed by cysteine synthase: cysK (ACE2AM_07470).

Phosphate acetyltransferase-acetate kinase pathway, acetyl-CoA => acetate (module M00579, complete in this genome)
1. Acetyl-CoA <=> Acetyl phosphate. Acetyl-CoA + Orthophosphate <=> CoA + Acetyl phosphate (R00230, EC 2.3.1.8). Catalysed by phosphate acetyltransferase: pta (ACE2AM_08045).
2. Acetyl phosphate <=> Acetate. ATP + Acetate <=> ADP + Acetyl phosphate (R00315, EC 2.7.2.1). Catalysed by acetate kinase: ackA (ACE2AM_08050).

Reductive pentose phosphate cycle (Calvin cycle) (module M00165, partly present)
1. CO2 + D-Ribulose 1,5-bisphosphate => 3-Phospho-D-glycerate. Reaction R00024.
2. 3-Phospho-D-glycerate <=> 3-Phospho-D-glyceroyl phosphate. Reaction R01512 (pgk), as in step 7 of module M00001.
3. 3-Phospho-D-glyceroyl phosphate <=> D-Glyceraldehyde 3-phosphate. Reaction R01061 (gapA), as in step 6 of module M00001.
4. D-Glyceraldehyde 3-phosphate <=> Glycerone phosphate. Reaction R01015 (tpiA), as in step 5 of module M00001.
5. D-Glyceraldehyde 3-phosphate + Glycerone phosphate <=> D-Fructose 1,6-bisphosphate. Reaction R01068 (fbaA, fbaB), as in step 4 of module M00001.
6. D-Fructose 1,6-bisphosphate => D-Fructose 6-phosphate. D-Fructose 1,6-bisphosphate + H2O <=> D-Fructose 6-phosphate + Orthophosphate (R00762, EC 3.1.3.11). Catalysed by fructose-1,6-bisphosphatase II: glpX (ACE2AM_12330); fructose-1,6-bisphosphatase I: fbp (ACE2AM_17675).
7. D-Fructose 6-phosphate + D-Glyceraldehyde 3-phosphate <=> D-Erythrose 4-phosphate + D-Xylulose 5-phosphate. Reaction R01067 (tkt), as in step 8 of module M00004.
8. D-Erythrose 4-phosphate + Glycerone phosphate => Sedoheptulose 1,7-bisphosphate. Sedoheptulose 1,7-bisphosphate <=> Glycerone phosphate + D-Erythrose 4-phosphate (R01829, EC 4.1.2.13). Catalysed by fructose-bisphosphate aldolase, class II: fbaA; fructose-bisphosphate aldolase, class I: fbaB.
9. From the product of step 7: D-Erythrose 4-phosphate + D-Fructose 6-phosphate <=> Sedoheptulose 7-phosphate + D-Glyceraldehyde 3-phosphate. Reaction R08575 (tal), as in step 7 of module M00004.
10. From the product of step 8: Sedoheptulose 1,7-bisphosphate => Sedoheptulose 7-phosphate. Reaction R01845.
11. Sedoheptulose 7-phosphate + D-Glyceraldehyde 3-phosphate <=> D-Ribose 5-phosphate + D-Xylulose 5-phosphate. Reaction R01641 (tkt), as in step 6 of module M00004.
12. D-Ribose 5-phosphate <=> D-Ribulose 5-phosphate. Reaction R01056 (rpiA), as in step 5 of module M00004.
13. From the product of step 11: D-Xylulose 5-phosphate <=> D-Ribulose 5-phosphate. Reaction R01529 (rpe), as in step 4 of module M00004.
14. D-Ribulose 5-phosphate => D-Ribulose 1,5-bisphosphate. Reaction R01523.

Serine biosynthesis, glycerate-3P => serine (module M00020, partly present)
1. 3-Phospho-D-glycerate => 3-Phosphonooxypyruvate. Reaction R01513.
2. 3-Phosphonooxypyruvate => O-Phospho-L-serine. O-Phospho-L-serine + 2-Oxoglutarate <=> 3-Phosphonooxypyruvate + L-Glutamate (R04173, EC 2.6.1.52). Catalysed by phosphoserine aminotransferase: serC (ACE2AM_13535).
3. O-Phospho-L-serine => L-Serine. O-Phospho-L-serine + H2O <=> L-Serine + Orthophosphate (R00582, EC 3.1.3.3). Catalysed by phosphoserine phosphatase: serB (ACE2AM_03150).

C4-dicarboxylic acid cycle, phosphoenolpyruvate carboxykinase type (module M00170, partly present)
1. Phosphoenolpyruvate => Oxaloacetate. Orthophosphate + Oxaloacetate <=> H2O + Phosphoenolpyruvate + CO2 (R00345, EC 4.1.1.31). Catalysed by phosphoenolpyruvate carboxylase: ppc (ACE2AM_18650).
2. Oxaloacetate <=> L-Aspartate. Reaction R00355.
3. L-Aspartate <=> Oxaloacetate. Reaction R00355.
4. Oxaloacetate => Phosphoenolpyruvate. ATP + Oxaloacetate <=> ADP + Phosphoenolpyruvate + CO2 (R00341, EC 4.1.1.49). Catalysed by phosphoenolpyruvate carboxykinase (ATP): pckA (ACE2AM_00440).

Further reactions
  Acetyl-CoA => Malonyl-CoA. ATP + Acetyl-CoA + HCO3- <=> ADP + Orthophosphate + Malonyl-CoA (R00742, EC 6.4.1.2). Catalysed by acetyl-CoA carboxylase, biotin carboxylase subunit: accC (ACE2AM_16420); acetyl-CoA carboxylase carboxyl transferase subunit beta: accD (ACE2AM_07975); acetyl-CoA carboxylase biotin carboxyl carrier protein: accB (ACE2AM_16415).
  3-Hydroxypropionyl-CoA => Propenoyl-CoA. 3-Hydroxypropionyl-CoA <=> Propenoyl-CoA + H2O (R03045, EC 4.2.1.17). Catalysed by 3-hydroxyacyl-CoA dehydrogenase / enoyl-CoA hydratase / 3-hydroxybutyryl-CoA epimerase: fadJ (ACE2AM_07825); 3-hydroxyacyl-CoA dehydrogenase / enoyl-CoA hydratase / 3-hydroxybutyryl-CoA epimerase / enoyl-CoA isomerase: fadB (ACE2AM_02775).
  Crotonoyl-CoA <=> (S)-3-Hydroxybutanoyl-CoA. (S)-3-Hydroxybutanoyl-CoA <=> Crotonoyl-CoA + H2O (R03026, EC 4.2.1.17). Catalysed by 3-hydroxyacyl-CoA dehydrogenase / enoyl-CoA hydratase / 3-hydroxybutyryl-CoA epimerase: fadJ; 3-hydroxyacyl-CoA dehydrogenase / enoyl-CoA hydratase / 3-hydroxybutyryl-CoA epimerase / enoyl-CoA isomerase: fadB.
  (S)-3-Hydroxybutanoyl-CoA <=> Acetoacetyl-CoA. (S)-3-Hydroxybutanoyl-CoA + NAD+ <=> Acetoacetyl-CoA + NADH + H+ (R01975, EC 1.1.1.35). Catalysed by 3-hydroxyacyl-CoA dehydrogenase / enoyl-CoA hydratase / 3-hydroxybutyryl-CoA epimerase: fadJ; 3-hydroxyacyl-CoA dehydrogenase / enoyl-CoA hydratase / 3-hydroxybutyryl-CoA epimerase / enoyl-CoA isomerase: fadB.
  Pyruvate => Phosphoenolpyruvate. ATP + Pyruvate + H2O <=> AMP + Phosphoenolpyruvate + Orthophosphate (R00199, EC 2.7.9.2). Catalysed by pyruvate, water dikinase: ppsA (ACE2AM_11655).
  Glycine => L-Serine. 5,10-Methylenetetrahydrofolate + Glycine + H2O <=> Tetrahydrofolate + L-Serine (R00945, EC 2.1.2.1). Catalysed by glycine hydroxymethyltransferase: glyA (ACE2AM_07265).
  Acetate => Acetyl-CoA. ATP + Acetate + CoA <=> AMP + Diphosphate + Acetyl-CoA (R00235, EC 6.2.1.1). Catalysed by acetyl-CoA synthetase: acs (ACE2AM_00295).
  10-Formyltetrahydrofolate => 5,10-Methenyltetrahydrofolate. 5,10-Methenyltetrahydrofolate + H2O <=> 10-Formyltetrahydrofolate + H+ (R01655, EC 3.5.4.9). Catalysed by methylenetetrahydrofolate dehydrogenase (NADP+) / methenyltetrahydrofolate cyclohydrolase: folD (ACE2AM_05880).
  5,10-Methenyltetrahydrofolate => 5,10-Methylenetetrahydrofolate. 5,10-Methylenetetrahydrofolate + NADP+ <=> 5,10-Methenyltetrahydrofolate + NADPH (R01220, EC 1.5.1.5). Catalysed by methylenetetrahydrofolate dehydrogenase (NADP+) / methenyltetrahydrofolate cyclohydrolase: folD.
  2-Dehydro-3-deoxy-D-gluconate => 2-Dehydro-3-deoxy-6-phospho-D-gluconate. ATP + 2-Dehydro-3-deoxy-D-gluconate <=> ADP + 2-Dehydro-3-deoxy-6-phospho-D-gluconate (R01541, EC 2.7.1.45). Catalysed by 2-dehydro-3-deoxygluconokinase: ACE2AM_12480.
  (S)-Malate <=> Pyruvate + CO2. (S)-Malate + NADP+ <=> Pyruvate + CO2 + NADPH + H+ (R00216, EC 1.1.1.40). Catalysed by malate dehydrogenase (oxaloacetate-decarboxylating)(NADP+): maeB (ACE2AM_09220).
  D-Ribose 5-phosphate <=> 5-Phospho-alpha-D-ribose 1-diphosphate. ATP + D-Ribose 5-phosphate <=> AMP + 5-Phospho-alpha-D-ribose 1-diphosphate (R01049, EC 2.7.6.1). Catalysed by ribose-phosphate pyrophosphokinase: prs (ACE2AM_11075).
  (Z)-But-2-ene-1,2,3-tricarboxylate <=> (2S,3R)-3-Hydroxybutane-1,2,3-tricarboxylate. (2S,3R)-3-Hydroxybutane-1,2,3-tricarboxylate <=> (Z)-But-2-ene-1,2,3-tricarboxylate + H2O (R04425, EC 4.2.1.99). Catalysed by aconitate hydratase 2 / 2-methylisocitrate dehydratase: acnB; aconitate hydratase A / 2-methylisocitrate dehydratase: acnA.
  Pyruvate => Acetyl-CoA. Pyruvate + CoA + NAD+ <=> Acetyl-CoA + CO2 + NADH + H+ (R00209, EC 1.2.1.104). Catalysed by pyruvate dehydrogenase E1 component: aceE (ACE2AM_06530); dihydrolipoyl dehydrogenase: lpdA; pyruvate dehydrogenase E2 component (dihydrolipoyllysine-residue acetyltransferase): aceF (ACE2AM_06535).
  2-Oxoglutarate => Succinyl-CoA. 2-Oxoglutarate + CoA + NAD+ <=> Succinyl-CoA + CO2 + NADH + H+ (R08549, EC 1.2.1.105). Catalysed by 2-oxoglutarate dehydrogenase E1 component: sucA; dihydrolipoyl dehydrogenase: lpdA; 2-oxoglutarate dehydrogenase E2 component (dihydrolipoamide succinyltransferase): odhB.
  alpha-D-Glucose 6-phosphate <=> beta-D-Fructose 6-phosphate (R02740, EC 5.3.1.9). Catalysed by glucose-6-phosphate isomerase: pgi.
  L-Serine => Ammonia + Pyruvate. L-Serine <=> Pyruvate + Ammonia (R00220, EC 4.3.1.19). Catalysed by threonine dehydratase: ilvA (ACE2AM_18195).
  Formate => CO2. Formate + NAD+ <=> H+ + CO2 + NADH (R00519, EC 1.17.1.9). Catalysed by formate dehydrogenase major subunit: fdnG (ACE2AM_19210); formate dehydrogenase iron-sulfur subunit: fdxH (ACE2AM_19205); formate dehydrogenase subunit gamma: fdoI (ACE2AM_19200).
  D-Gluconic acid => 6-Phospho-D-gluconate. ATP + D-Gluconic acid <=> ADP + 6-Phospho-D-gluconate (R01737, EC 2.7.1.12). Catalysed by gluconokinase: gntK (ACE2AM_02160).
  Formaldehyde => Formate. S-Formylglutathione + H2O <=> Formate + Glutathione (R00527, EC 3.1.2.12). Catalysed by S-formylglutathione hydrolase: fghA (ACE2AM_10350).
  Formaldehyde => Formate. S-(Hydroxymethyl)glutathione + NAD+ <=> S-Formylglutathione + NADH + H+ (R06983, EC 1.1.1.284). Catalysed by S-(hydroxymethyl)glutathione dehydrogenase / alcohol dehydrogenase: ACE2AM_10355.

Other genes on the map
  prpB (ACE2AM_06810): methylisocitrate lyase [K03417; EC 4.1.3.30]

Modules complete in this genome
  Cysteine biosynthesis, serine => cysteine (M00021)
  Citrate cycle, first carbon oxidation, oxaloacetate => 2-oxoglutarate (M00010)
  Citrate cycle, second carbon oxidation, 2-oxoglutarate => oxaloacetate (M00011)
  Glyoxylate cycle (M00012)
  Glycolysis, core module involving three-carbon compounds (M00002)
  Pentose phosphate pathway (Pentose phosphate cycle) (M00004)
  PRPP biosynthesis, ribose-5P => PRPP (M00005)
  Pentose phosphate pathway, oxidative phase, glucose-6P => ribulose-5P (M00006)
  Glycolysis (Embden-Meyerhof pathway), glucose => pyruvate (M00001)
  Pentose phosphate pathway, non-oxidative phase, fructose-6P => ribose-5P (M00007)
  Entner-Doudoroff pathway, glucose-6P => glyceraldehyde-3P + pyruvate (M00008)
  Citrate cycle (TCA cycle, Krebs cycle) (M00009)
  Glycine cleavage system (M00621)
  Phosphate acetyltransferase-acetate kinase pathway, acetyl-CoA => acetate (M00579)
  CAM (Crassulacean acid metabolism), dark (M00168)
  Pyruvate oxidation, pyruvate => acetyl-CoA (M00307)
  Methylcitrate cycle (M00982)
